A KEGG organism pathway
Organism: Salmonella enterica subsp. enterica serovar Enteritidis EC20090531 (Prokaryotes > Bacteria > Enterobacteria > Salmonella)
The steps and any description are KEGG's general ones. This genome's genes are matched to them by orthology.

[Reaction sequence 1]
1) L-Valine <=> 3-Methyl-2-oxobutanoic acid. L-Valine + 2-Oxoglutarate <=> 3-Methyl-2-oxobutanoic acid + L-Glutamate (R01214, EC 2.6.1.42). Catalysed by branched-chain amino acid aminotransferase: AU40_21360.
2) 3-Methyl-2-oxobutanoic acid => 2-Dehydropantoate. 5,10-Methylenetetrahydrofolate + 3-Methyl-2-oxobutanoic acid + H2O <=> Tetrahydrofolate + 2-Dehydropantoate (R01226, EC 2.1.2.11). Catalysed by 3-methyl-2-oxobutanoate hydroxymethyltransferase: panB (AU40_01075).
3) 2-Dehydropantoate <=> (R)-Pantoate. (R)-Pantoate + NADP+ <=> 2-Dehydropantoate + NADPH + H+ (R02472, EC 1.1.1.169). Catalysed by 2-dehydropantoate 2-reductase: AU40_02355, AU40_14545.
4) New starting compound: L-Aspartate => beta-Alanine. L-Aspartate <=> beta-Alanine + CO2 (R00489, EC 4.1.1.11). Catalysed by aspartate 1-decarboxylase: AU40_01065.
5) (R)-Pantoate + beta-Alanine => Pantothenate. ATP + (R)-Pantoate + beta-Alanine <=> AMP + Diphosphate + Pantothenate (R02473, EC 6.3.2.1). Catalysed by pantoate--beta-alanine ligase: panC (AU40_01070).

[Reaction sequence 2]
1) Pantothenate => D-4'-Phosphopantothenate. ATP + Pantothenate <=> ADP + D-4'-Phosphopantothenate (R03018, EC 2.7.1.33). Catalysed by type I pantothenate kinase: AU40_22700.
2) D-4'-Phosphopantothenate => (R)-4'-Phosphopantothenoyl-L-cysteine. CTP + D-4'-Phosphopantothenate + L-Cysteine <=> CMP + Diphosphate + (R)-4'-Phosphopantothenoyl-L-cysteine (R04231, EC 6.3.2.5). Catalysed by phosphopantothenoylcysteine decarboxylase / phosphopantothenate---cysteine ligase: AU40_20420.
3) (R)-4'-Phosphopantothenoyl-L-cysteine => Pantetheine 4'-phosphate. (R)-4'-Phosphopantothenoyl-L-cysteine <=> Pantetheine 4'-phosphate + CO2 (R03269, EC 4.1.1.36). Catalysed by phosphopantothenoylcysteine decarboxylase / phosphopantothenate---cysteine ligase: AU40_20420.
4) Pantetheine 4'-phosphate <=> Dephospho-CoA. ATP + Pantetheine 4'-phosphate <=> Diphosphate + Dephospho-CoA (R03035, EC 2.7.7.3). Catalysed by pantetheine-phosphate adenylyltransferase: coaD (AU40_20395).
5) Dephospho-CoA => CoA. ATP + Dephospho-CoA <=> ADP + CoA (R00130, EC 2.7.1.24). Catalysed by dephospho-CoA kinase: coaE (AU40_00825).

[Further reactions]
- Pantetheine 4'-phosphate <=> Dephospho-CoA. Dephospho-CoA + H2O <=> Pantetheine 4'-phosphate + AMP (R03036, EC 3.6.1.9). Catalysed by nucleoside triphosphate diphosphatase: mazG (AU40_15975).
- CoA + Apo-[acyl-carrier protein] => Acyl-carrier protein + Adenosine 3',5'-bisphosphate. CoA + Apo-[acyl-carrier protein] <=> Adenosine 3',5'-bisphosphate + Acyl-carrier protein (R01625, EC 2.7.8.7, 2.7.8.-). Catalysed by holo-[acyl-carrier protein] synthase: acpS (AU40_14565); 4'-phosphopantetheinyl transferase: AU40_19565.
- Acyl-carrier protein => Pantetheine 4'-phosphate + Apo-[acyl-carrier protein]. Acyl-carrier protein + H2O <=> Pantetheine 4'-phosphate + Apo-[acyl-carrier protein] (R01623, EC 3.1.4.14). Catalysed by acyl carrier protein phosphodiesterase: AU40_02185.
- Pyruvate => (S)-2-Acetolactate. (S)-2-Acetolactate + CO2 <=> 2 Pyruvate (R00226, EC 2.2.1.6). Catalysed by acetolactate synthase I/II/III large subunit: AU40_00675, AU40_20770, AU40_21350; acetolactate synthase I/III small subunit: ilvH (AU40_00680), AU40_20765; acetolactate synthase II small subunit: ilvM (AU40_21355).
- (S)-2-Acetolactate => (R)-2,3-Dihydroxy-3-methylbutanoate. (R)-2,3-Dihydroxy-3-methylbutanoate + NADP+ <=> (S)-2-Acetolactate + NADPH + H+ (R04439, EC 1.1.1.86). Catalysed by ketol-acid reductoisomerase: AU40_21390.
- (R)-2,3-Dihydroxy-3-methylbutanoate => 3-Methyl-2-oxobutanoic acid. (R)-2,3-Dihydroxy-3-methylbutanoate <=> 3-Methyl-2-oxobutanoic acid + H2O (R04441, EC 4.2.1.9). Catalysed by dihydroxy-acid dehydratase: AU40_19285, AU40_21365.
- 5,6-Dihydrouracil <=> Uracil. 5,6-Dihydrouracil + NAD+ <=> Uracil + NADH + H+ (R00977, EC 1.3.1.1). Catalysed by dihydropyrimidine dehydrogenase (NAD+) subunit PreT: AU40_12325; dihydropyrimidine dehydrogenase (NAD+) subunit PreA: AU40_12330.
- Pantetheine => Pantetheine 4'-phosphate. ATP + Pantetheine <=> ADP + Pantetheine 4'-phosphate (R02971, EC 2.7.1.33). Catalysed by type I pantothenate kinase: AU40_22700.
- N-((R)-Pantothenoyl)-L-cysteine => (R)-4'-Phosphopantothenoyl-L-cysteine. ATP + N-((R)-Pantothenoyl)-L-cysteine <=> ADP + (R)-4'-Phosphopantothenoyl-L-cysteine (R04391, EC 2.7.1.33). Catalysed by type I pantothenate kinase: AU40_22700.

Name of this pathway: Pantothenate and CoA biosynthesis - Salmonella enterica subsp. enterica serovar Enteritidis EC20090531
KEGG pathway senq00770
Class: Metabolism > Metabolism of cofactors and vitamins

[Modules complete in this genome]
- Valine/isoleucine biosynthesis, pyruvate => valine / 2-oxobutanoate => isoleucine (M00019)
- Pantothenate biosynthesis, valine/L-aspartate => pantothenate (M00119)
- Coenzyme A biosynthesis, pantothenate => CoA (M00120)
